SRR22360828_bin.6 (ParkinsonLab/Chicken_microbiome): menaquinol-13 biosynthesis
Organism: an organism or community that the file does not name
3 reactions and 1 gene.

1. rxn04674, EC 2.1.1.163
   S-Adenosyl-L-methionine + Demethylphylloquinone → H+ + S-Adenosyl-homocysteine + Vitamin K1  (cytosol)
   Genes: k141_17382_482_1168

2. S-adenosylmethione:2-demthylmenaquinole methyltransferase (menaquinone 8), EC 2.1.1.163
   S-Adenosyl-L-methionine + 2-Demethylmenaquinol 8 → H+ + S-Adenosyl-homocysteine + Menaquinol 8  (cytosol)
   Genes: k141_17382_482_1168

3. RXN-9220, EC 2.1.1.163
   S-Adenosyl-L-methionine + 2-[(2E,6E,10E,14E,18E)-3,7,11,15,19,23-hexamethyltetracosa-2,6,10,14,18,22-hexaen-1-yl]naphthalene-1,4-diol → H+ + S-Adenosyl-homocysteine + Menaquinol6  (cytosol)
   Genes: k141_17382_482_1168